Fructose and mannose metabolism in Azobacteroides pseudotrichonymphae genomovar. CFP2
Subsystem of Path2Models BMID000000141233, a genome-scale metabolic model of Azobacteroides pseudotrichonymphae genomovar. CFP2. It holds 9 reactions and 8 genes.
The model assigns no subsystems; reactions are grouped by the KEGG pathway of their KEGG reaction, so a group may be only a fragment of its pathway. Arrows are two-way because the pipeline did not curate directions.

1. D-fructose-1,6-bisphosphate D-glyceraldehyde-3-phosphate-lyase (glycerone-phosphate-forming), EC 4.1.2.13
   D-fructofuranose 1,6-bisphosphate(4-) <-> D-glyceraldehyde 3-phosphate + glycerone phosphate  (intracellular)
   Genes: CFPG_178

2. D-glyceraldehyde-3-phosphate aldose-ketose-isomerase, EC 5.3.1.1
   glycerone phosphate <-> D-glyceraldehyde 3-phosphate  (intracellular)
   Genes: CFPG_654

3. D-Fructose 1-phosphate D-glyceraldehyde-3-phosphate-lyase, EC 4.1.2.13
   D-glyceraldehyde + glycerone phosphate <-> D-fructofuranose 1-phosphate(2-)  (intracellular)
   Genes: CFPG_178

4. alpha-D-Glucose aldose-ketose-isomerase, EC 5.3.1.5
   alpha-D-glucose <-> beta-D-fructofuranose  (intracellular)
   Genes: CFPG_514

5. diphosphate:D-fructose-6-phosphate 1-phosphotransferase, EC 2.7.1.90
   H(+) + D-fructofuranose 1,6-bisphosphate(4-) + phosphate <-> diphosphate(3-) + beta-D-fructofuranose 6-phosphate(2-)  (intracellular)
   Genes: CFPG_563

6. GTP:alpha-D-mannose-1-phosphate guanylyltransferase, EC 2.7.7.13
   H(+) + GTP + alpha-D-mannose 1-phosphate(2-) <-> diphosphate(3-) + GDP-alpha-D-mannose  (intracellular)
   Genes: CFPG_333

7. GDP:D-mannose-1-phosphate guanylyltransferase, EC 2.7.7.22
   H(+) + GDP-alpha-D-mannose + phosphate <-> H(+) + GDP(2-) + alpha-D-mannose 1-phosphate(2-)  (intracellular)
   Genes: CFPG_333

8. D-mannose 6-phosphate 1,6-phosphomutase, EC 5.4.2.8
   alpha-D-mannose 1-phosphate(2-) <-> D-mannopyranose 6-phosphate(2-)  (intracellular)
   Genes: CFPG_192 or CFPG_637

9. R03234, EC 1.1.1.-
   H(+) + NADPH + L-sorbose 1-phosphate <-> D-glucitol 6-phosphate + NADP(+)  (intracellular)
   Genes: CFPG_258

Genes: CFPG_178, CFPG_654, CFPG_514, CFPG_192, CFPG_637, CFPG_333, CFPG_563, CFPG_258